Cardiolipin Biosynthesis CL(a-13:0/i-13:0/a-21:0/i-13:0)[rac] (SMP0433608)

Organism: Mus musculus
Category: Metabolite Pathway / Metabolic

Summary:
Cardiolipin (CL) is an important component of the inner mitochondrial membrane where it constitutes about 20% of the total lipid composition. It is essential for the optimal function of numerous enzymes that are involved in mitochondrial energy metabolism (Wikipedia). Cardiolipin biosynthesis occurs mainly in the mitochondria, but there also exists an alternative synthesis route for CDP-diacylglycerol that takes place in the endoplasmic reticulum. This second route may supplement this pathway. All membrane-localized enzymes are coloured dark green in the image. First, dihydroxyacetone phosphate (or glycerone phosphate) from glycolysis is used by the cytosolic enzyme glycerol-3-phosphate dehydrogenase [NAD(+)] to synthesize sn-glycerol 3-phosphate. Second, the mitochondrial outer membrane enzyme glycerol-3-phosphate acyltransferase esterifies an acyl-group to the sn-1 position of sn-glycerol 3-phosphate to form 1-acyl-sn-glycerol 3-phosphate (lysophosphatidic acid or LPA). Third, the enzyme 1-acyl-sn-glycerol-3-phosphate acyltransferase converts LPA into phosphatidic acid (PA or 1,2-diacyl-sn-glycerol 3-phosphate) by esterifying an acyl-group to the sn-2 position of the glycerol backbone. PA is then transferred to the inner mitochondrial membrane to continue cardiolipin synthesis. Fourth, magnesium-dependent phosphatidate cytidylyltransferase catalyzes the conversion of PA into CDP-diacylglycerol. Fifth, CDP-diacylglycerol--glycerol-3-phosphate 3-phosphatidyltransferase synthesizes phosphatidylglycerophosphate (PGP). Sixth, phosphatidylglycerophosphatase and protein-tyrosine phosphatase dephosphorylates PGP to form phosphatidylglycerol (PG). Last, cardiolipin synthase catalyzes the synthesis of cardiolipin by transferring a phosphatidyl group from a second CDP-diacylglycerol to PG. It requires a divalent metal cation cofactor.

References:
PMID 3027100, PMID 3755721, PMID 3015943, PMID 1721057, PMID 16682971, PMID 16141072